Organism: Bos taurus
Category: Metabolic
Propagated by homology from PW022252

Reactions:
1. NADH + Dihydroxyacetone phosphate + Hydrogen Ion => NAD + Glycerol 3-phosphate; catalyst: Glycerol-3-phosphate dehydrogenase [NAD(+)], cytoplasmic (GPD1)
2. Palmitoleyl-CoA + Glycerol 3-phosphate => Coenzyme A + LPA(16:1(9Z)/0:0); catalyst: Dihydroxyacetone phosphate acyltransferase (GNPAT)
3. Transport: LPA(16:1(9Z)/0:0) [Mitochondrial Outer Membrane] => LPA(16:1(9Z)/0:0) [Endoplasmic Reticulum Membrane]
4. Gondoyl-CoA + LPA(16:1(9Z)/0:0) => Coenzyme A + PA(16:1(9Z)/20:1(11Z)); catalyst: 1-acyl-sn-glycerol-3-phosphate acyltransferase alpha (AGPAT1)
5. PA(16:1(9Z)/20:1(11Z)) + Water => DG(16:1(9Z)/20:1(11Z)/0:0) + Phosphate; catalyst: Lipin 1 (LPIN1)
6. Osbondoyl-CoA + DG(16:1(9Z)/20:1(11Z)/0:0) => TG(16:1(9Z)/20:1(11Z)/22:5(4Z,7Z,10Z,13Z,16Z)) + Coenzyme A; catalyst: Diacylglycerol O-acyltransferase 1 (DGAT1)

Linked pathways:
Glycolysis via Dihydroxyacetone phosphate

Proteins:
Glycerol-3-phosphate dehydrogenase [NAD(+)], cytoplasmic (GPD1, Q5EA88); Dihydroxyacetone phosphate acyltransferase (GNPAT, A4IF87); Lipin 1 (LPIN1, E1BPE8); Diacylglycerol O-acyltransferase 1 (DGAT1, Q8MK44); 1-acyl-sn-glycerol-3-phosphate acyltransferase alpha (AGPAT1, Q95JH2)

Metabolites:
Coenzyme A; DG(16:1(9Z)/20:1(11Z)/0:0); Dihydroxyacetone phosphate; Glycerol 3-phosphate; Gondoyl-CoA; Hydrogen Ion; LPA(16:1(9Z)/0:0); NAD; NADH; Osbondoyl-CoA; PA(16:1(9Z)/20:1(11Z)); Palmitoleyl-CoA; Phosphate; TG(16:1(9Z)/20:1(11Z)/22:5(4Z,7Z,10Z,13Z,16Z)); Water

Description:
A triglyceride (TG, triacylglycerol, TAG, or triacylglyceride) is an ester derived from glycerol and three fatty acids. Triglycerides are the main constituents of body fat in humans and other animals, as well as vegetable fat. They are also present in the blood to enable the bidirectional transference of adipose fat and blood glucose from the liver, and are a major component of human skin oils (Wikipedia). De novo biosynthesis of triglycerides is also known as the phosphatidic acid pathway, and it is mainly associated with the liver and adipose tissue. All membrane-localized enzymes are coloured dark green in the image. First, dihydroxyacetone phosphate (or glycerone phosphate) from glycolysis is used by the cytosolic enzyme glycerol-3-phosphate dehydrogenase [NAD(+)] to synthesize sn-glycerol 3-phosphate. Second, the mitochondrial outer membrane enzyme glycerol-3-phosphate acyltransferase esterifies an acyl-group to the sn-1 position of sn-glycerol 3-phosphate to form 1-acyl-sn-glycerol 3-phosphate (lysophosphatidic acid or LPA). The next three steps are localized to the endoplasmic reticulum membrane. The enzyme 1-acyl-sn-glycerol-3-phosphate acyltransferase converts LPA into phosphatidic acid (1,2-diacyl-sn-glycerol 3-phosphate) by esterifying an acyl-group to the sn-2 position of the glycerol backbone. Next, magnesium-dependent phosphatidate phosphatase catalyzes the conversion of phosphatidic acid into diacylglycerol. Last, the enzyme diacylglycerol O-acyltransferase synthesizes triacylglycerol from diacylglycerol and a fatty acyl-CoA.

References:
PMID 8944226

Pathway: De Novo Triacylglycerol Biosynthesis TG(16:1(9Z)/20:1(11Z)/22:5(4Z,7Z,10Z,13Z,16Z)) (SMP0074422, PW075438)